Fatty acid synthesis in Staphylococcus epidermidis NIHLM008
Subsystem of AGORA2 Staphylococcus epidermidis NIHLM008, a genome-scale metabolic model of Staphylococcus epidermidis NIHLM008, version 2.01. It holds 120 reactions and 13 genes.

reaction | equation | compartment | EC | gene rule | PMID
2-methylpropionyl-ACPmalonyl-[acyl-carrier-protein] C-acyltransferase (decarboxylating) | 2-methylpropionyl-ACP,isobutyryl-ACP + H+ + Malonyl-[acyl-carrier protein] → 4-methyl-3-oxo-pentanoyl-ACP + acyl carrier protein + CO2 | cytosol | 2.3.1.41 | HMPREF9977_RS07190 and HMPREF9977_RS07195 | -
4-methyl-3-oxo-pentanoyl-ACPNADP+ oxidoreductase | 4-methyl-3-oxo-pentanoyl-ACP + H+ + NADPH ⇌ 4-methyl-3-hydroxy-pentanoyl-ACP + NADP+ | cytosol | 1.1.1.100 | HMPREF9977_RS05560 or HMPREF9977_RS08300 | -
3-methylbutanoyl-ACPmalonyl-[acyl-carrier-protein] C-acyltransferase (decarboxylating) | 3-methylbutanoyl-ACP,isovaleryl-ACP + H+ + Malonyl-[acyl-carrier protein] → 5-methyl-3-oxo-hexanoyl-ACP + acyl carrier protein + CO2 | cytosol | 2.3.1.41 | HMPREF9977_RS07195 and HMPREF9977_RS07190 | -
5-methyl-3-oxo-hexanoyl-ACPNADP+ oxidoreductase | 5-methyl-3-oxo-hexanoyl-ACP + H+ + NADPH ⇌ 5-methyl-3-hydroxy-hexanoyl-ACP + NADP+ | cytosol | 1.1.1.100 | HMPREF9977_RS08300 or HMPREF9977_RS05560 | -
5-methyl-3-hydroxy-hexanoyl-ACP hydro-lyase | 5-methyl-3-hydroxy-hexanoyl-ACP → 5-methyl-trans-hex-2-enoyl-ACP + H2O | cytosol | 4.2.1.59 | - | -
5-methyl-trans-hex-2-enoyl-ACPNAD+ oxidoreductase (A-specific) | 5-methyl-trans-hex-2-enoyl-ACP + H+ + NADH → 5-methyl-hexanoyl-ACP + NAD+ | cytosol | 1.3.1.9 | HMPREF9977_RS07340 | -
5-methyl-hexanoyl-ACPmalonyl-[acyl-carrier-protein] C-acyltransferase (decarboxylating) | 5-methyl-hexanoyl-ACP + H+ + Malonyl-[acyl-carrier protein] → 7-methyl-3-oxo-octanoyl-ACP + acyl carrier protein + CO2 | cytosol | 2.3.1.41 | HMPREF9977_RS07190 and HMPREF9977_RS07195 | -
7-methyl-3-oxo-octanoyl-ACPNADP+ oxidoreductase | 7-methyl-3-oxo-octanoyl-ACP + H+ + NADPH ⇌ 7-methyl-3-hydroxy-octanoyl-ACP + NADP+ | cytosol | 1.1.1.100 | HMPREF9977_RS05560 or HMPREF9977_RS08300 | -
7-methyl-3-hydroxy-octanoyl-ACP hydro-lyase | 7-methyl-3-hydroxy-octanoyl-ACP → 7-methyl-trans-oct-2-enoyl-ACP + H2O | cytosol | 4.2.1.59 | - | -
7-methyl-trans-oct-2-enoyl-ACPNAD+ oxidoreductase (A-specific) | 7-methyl-trans-oct-2-enoyl-ACP + H+ + NADH → 7-methyl-octanoyl-ACP + NAD+ | cytosol | 1.3.1.9 | HMPREF9977_RS07340 | -
7-methyl-octanoyl-ACPmalonyl-[acyl-carrier-protein] C-acyltransferase (decarboxylating) | 7-methyl-octanoyl-ACP + H+ + Malonyl-[acyl-carrier protein] → 9-methyl-3-oxo-decanoyl-ACP + acyl carrier protein + CO2 | cytosol | 2.3.1.41 | HMPREF9977_RS07190 and HMPREF9977_RS07195 | -
9-methyl-3-oxo-decanoyl-ACPNADP+ oxidoreductase | 9-methyl-3-oxo-decanoyl-ACP + H+ + NADPH ⇌ 9-methyl-3-hydroxy-decanoyl-ACP + NADP+ | cytosol | 1.1.1.100 | HMPREF9977_RS08300 or HMPREF9977_RS05560 | -
9-methyl-3-hydroxy-decanoyl-ACP hydro-lyase | 9-methyl-3-hydroxy-decanoyl-ACP → 9-methyl-trans-dec-2-enoyl-ACP + H2O | cytosol | 4.2.1.59 | - | -
9-methyl-trans-dec-2-enoyl-ACPNAD+ oxidoreductase (A-specific) | 9-methyl-trans-dec-2-enoyl-ACP + H+ + NADH → 9-methyl-decanoyl-ACP + NAD+ | cytosol | 1.3.1.9 | HMPREF9977_RS07340 | -
9-methyl-decanoyl-ACPmalonyl-[acyl-carrier-protein] C-acyltransferase (decarboxylating) | 9-methyl-decanoyl-ACP + H+ + Malonyl-[acyl-carrier protein] → 11-methyl-3-oxo-dodecanoyl-ACP + acyl carrier protein + CO2 | cytosol | 2.3.1.41 | HMPREF9977_RS07190 and HMPREF9977_RS07195 | -
11-methyl-3-oxo-dodecanoyl-ACPNADP+ oxidoreductase | 11-methyl-3-oxo-dodecanoyl-ACP + H+ + NADPH ⇌ 11-methyl-3-hydroxy-dodecanoyl-ACP + NADP+ | cytosol | 1.1.1.100 | HMPREF9977_RS05560 or HMPREF9977_RS08300 | -
11-methyl-3-hydroxy-dodecanoyl-ACP hydro-lyase | 11-methyl-3-hydroxy-dodecanoyl-ACP → 11-methyl-trans-dodec-2-enoyl-ACP + H2O | cytosol | 4.2.1.59 | - | -
11-methyl-trans-dodec-2-enoyl-ACPNAD+ oxidoreductase (A-specific) | 11-methyl-trans-dodec-2-enoyl-ACP + H+ + NADH → 11-methyl-dodecanoyl-ACP + NAD+ | cytosol | 1.3.1.9 | HMPREF9977_RS07340 | -
11-methyl-dodecanoyl-ACPmalonyl-[acyl-carrier-protein] C-acyltransferase (decarboxylating) | 11-methyl-dodecanoyl-ACP + H+ + Malonyl-[acyl-carrier protein] → 13-methyl-3-oxo-tetra-decanoyl-ACP + acyl carrier protein + CO2 | cytosol | 2.3.1.41 | HMPREF9977_RS07195 and HMPREF9977_RS07190 | -
13-methyl-3-oxo-tetra-decanoyl-ACPNADP+ oxidoreductase | 13-methyl-3-oxo-tetra-decanoyl-ACP + H+ + NADPH ⇌ 13-methyl-3-hydroxy-tetra-decanoyl-ACP + NADP+ | cytosol | 1.1.1.100 | HMPREF9977_RS08300 or HMPREF9977_RS05560 | -
13-methyl-3-hydroxy-tetra-decanoyl-ACP hydro-lyase | 13-methyl-3-hydroxy-tetra-decanoyl-ACP → 13-methyl-trans-tetra-dec-2-enoyl-ACP + H2O | cytosol | 4.2.1.59 | - | -
13-methyl-trans-tetra-dec-2-enoyl-ACPNAD+ oxidoreductase (A-specific) | 13-methyl-trans-tetra-dec-2-enoyl-ACP + H+ + NADH → 13-methyl-tetra-decanoyl-ACP + NAD+ | cytosol | 1.3.1.9 | HMPREF9977_RS07340 | -
13-methyl-tetra-decanoyl-ACPmalonyl-[acyl-carrier-protein] C-acyltransferase (decarboxylating) | 13-methyl-tetra-decanoyl-ACP + H+ + Malonyl-[acyl-carrier protein] → 15-methyl-3-oxo-hexa-decanoyl-ACP + acyl carrier protein + CO2 | cytosol | 2.3.1.41 | HMPREF9977_RS07195 and HMPREF9977_RS07190 | -
15-methyl-3-oxo-hexa-decanoyl-ACPNADP+ oxidoreductase | 15-methyl-3-oxo-hexa-decanoyl-ACP + H+ + NADPH ⇌ 15-methyl-3-hydroxy-hexa-decanoyl-ACP + NADP+ | cytosol | 1.1.1.100 | HMPREF9977_RS08300 or HMPREF9977_RS05560 | -
15-methyl-3-hydroxy-hexa-decanoyl-ACP hydro-lyase | 15-methyl-3-hydroxy-hexa-decanoyl-ACP → 15-methyl-trans-hexa-dec-2-enoyl-ACP + H2O | cytosol | 4.2.1.59 | - | -
15-methyl-trans-hexa-dec-2-enoyl-ACPNAD+ oxidoreductase (A-specific) | 15-methyl-trans-hexa-dec-2-enoyl-ACP + H+ + NADH → 15-methyl-hexa-decanoyl-ACP + NAD+ | cytosol | 1.3.1.9 | HMPREF9977_RS07340 | -
4-methyl-3-oxo-hexanoyl-ACPmalonyl-[acyl-carrier-protein] C-acyltransferase (decarboxylating) | 2-methylbutanoyl-ACP,2-methylbutyryl-ACP + H+ + Malonyl-[acyl-carrier protein] → 4-methyl-3-oxo-hexanoyl-ACP + acyl carrier protein + CO2 | cytosol | 2.3.1.41 | HMPREF9977_RS07195 and HMPREF9977_RS07190 | -
4-methyl-3-oxo-hexanoyl-ACPNADP+ oxidoreductase | 4-methyl-3-oxo-hexanoyl-ACP + H+ + NADPH ⇌ 4-methyl-3-hydroxy-hexanoyl-ACP + NADP+ | cytosol | 1.1.1.100 | HMPREF9977_RS08300 or HMPREF9977_RS05560 | -
4-methyl-3-hydroxy-hexanoyl-ACP hydro-lyase | 4-methyl-3-hydroxy-hexanoyl-ACP → 4-methyl-trans-hex-2-enoyl-ACP + H2O | cytosol | 4.2.1.59 | - | -
4-methyl-trans-hex-2-enoyl-ACPNAD+ oxidoreductase (A-specific) | 4-methyl-trans-hex-2-enoyl-ACP + H+ + NADH → 4-methyl-hexanoyl-ACP + NAD+ | cytosol | 1.3.1.9 | HMPREF9977_RS07340 | -
4-methyl-hexanoyl-ACPmalonyl-[acyl-carrier-protein] C-acyltransferase (decarboxylating) | 4-methyl-hexanoyl-ACP + H+ + Malonyl-[acyl-carrier protein] → 6-methyl-3-oxo-octanoyl-ACP + acyl carrier protein + CO2 | cytosol | 2.3.1.41 | HMPREF9977_RS07190 and HMPREF9977_RS07195 | -
6-methyl-3-oxo-octanoyl-ACPNADP+ oxidoreductase | 6-methyl-3-oxo-octanoyl-ACP + H+ + NADPH ⇌ 6-methyl-3-hydroxy-octanoyl-ACP + NADP+ | cytosol | 1.1.1.100 | HMPREF9977_RS05560 or HMPREF9977_RS08300 | -
6-methyl-3-hydroxy-octanoyl-ACP hydro-lyase | 6-methyl-3-hydroxy-octanoyl-ACP → 6-methyl-trans-oct-2-enoyl-ACP + H2O | cytosol | 4.2.1.59 | - | -
6-methyl-trans-oct-2-enoyl-ACPNAD+ oxidoreductase (A-specific) | 6-methyl-trans-oct-2-enoyl-ACP + H+ + NADH → 6-methyl-octanoyl-ACP + NAD+ | cytosol | 1.3.1.9 | HMPREF9977_RS07340 | -
6-methyl-octanoyl-ACPmalonyl-[acyl-carrier-protein] C-acyltransferase (decarboxylating) | 6-methyl-octanoyl-ACP + H+ + Malonyl-[acyl-carrier protein] → 8-methyl-3-oxo-decanoyl-ACP + acyl carrier protein + CO2 | cytosol | 2.3.1.41 | HMPREF9977_RS07195 and HMPREF9977_RS07190 | -
8-methyl-3-oxo-decanoyl-ACPNADP+ oxidoreductase | 8-methyl-3-oxo-decanoyl-ACP + H+ + NADPH ⇌ 8-methyl-3-hydroxy-decanoyl-ACP + NADP+ | cytosol | 1.1.1.100 | HMPREF9977_RS05560 or HMPREF9977_RS08300 | -
8-methyl-3-hydroxy-decanoyl-ACP hydro-lyase | 8-methyl-3-hydroxy-decanoyl-ACP → 8-methyl-trans-dec-2-enoyl-ACP + H2O | cytosol | 4.2.1.59 | - | -
8-methyl-trans-dec-2-enoyl-ACPNAD+ oxidoreductase (A-specific) | 8-methyl-trans-dec-2-enoyl-ACP + H+ + NADH → 8-methyl-decanoyl-ACP + NAD+ | cytosol | 1.3.1.9 | HMPREF9977_RS07340 | -
8-methyl-decanoyl-ACPmalonyl-[acyl-carrier-protein] C-acyltransferase (decarboxylating) | 8-methyl-decanoyl-ACP + H+ + Malonyl-[acyl-carrier protein] → 10-methyl-3-oxo-dodecanoyl-ACP + acyl carrier protein + CO2 | cytosol | 2.3.1.41 | HMPREF9977_RS07190 and HMPREF9977_RS07195 | -
10-methyl-3-oxo-dodecanoyl-ACPNADP+ oxidoreductase | 10-methyl-3-oxo-dodecanoyl-ACP + H+ + NADPH ⇌ 10-methyl-3-hydroxy-dodecanoyl-ACP + NADP+ | cytosol | 1.1.1.100 | HMPREF9977_RS08300 or HMPREF9977_RS05560 | -
10-methyl-3-hydroxy-dodecanoyl-ACP hydro-lyase | 10-methyl-3-hydroxy-dodecanoyl-ACP → 10-methyl-trans-dodec-2-enoyl-ACP + H2O | cytosol | 4.2.1.59 | - | -
10-methyl-trans-dodec-2-enoyl-ACPNAD+ oxidoreductase (A-specific) | 10-methyl-trans-dodec-2-enoyl-ACP + H+ + NADH → 10-methyl-dodecanoyl-ACP + NAD+ | cytosol | 1.3.1.9 | HMPREF9977_RS07340 | -
10-methyl-dodecanoyl-ACPmalonyl-[acyl-carrier-protein] C-acyltransferase (decarboxylating) | 10-methyl-dodecanoyl-ACP + H+ + Malonyl-[acyl-carrier protein] → 12-methyl-3-oxo-tetra-decanoyl-ACP + acyl carrier protein + CO2 | cytosol | 2.3.1.41 | HMPREF9977_RS07190 and HMPREF9977_RS07195 | -
12-methyl-3-oxo-tetra-decanoyl-ACPNADP+ oxidoreductase | 12-methyl-3-oxo-tetra-decanoyl-ACP + H+ + NADPH ⇌ 12-methyl-3-hydroxy-tetra-decanoyl-ACP + NADP+ | cytosol | 1.1.1.100 | HMPREF9977_RS05560 or HMPREF9977_RS08300 | -
12-methyl-3-hydroxy-tetra-decanoyl-ACP hydro-lyase | 12-methyl-3-hydroxy-tetra-decanoyl-ACP → 12-methyl-trans-tetra-dec-2-enoyl-ACP + H2O | cytosol | 4.2.1.59 | - | -
12-methyl-trans-tetra-dec-2-enoyl-ACPNAD+ oxidoreductase (A-specific) | 12-methyl-trans-tetra-dec-2-enoyl-ACP + H+ + NADH → 12-methyl-tetra-decanoyl-ACP + NAD+ | cytosol | 1.3.1.9 | HMPREF9977_RS07340 | -
12-methyl-tetra-decanoyl-ACPmalonyl-[acyl-carrier-protein] C-acyltransferase (decarboxylating) | 12-methyl-tetra-decanoyl-ACP + H+ + Malonyl-[acyl-carrier protein] → 14-methyl-3-oxo-hexa-decanoyl-ACP + acyl carrier protein + CO2 | cytosol | 2.3.1.41 | HMPREF9977_RS07190 and HMPREF9977_RS07195 | -
14-methyl-3-oxo-hexa-decanoyl-ACPNADP+ oxidoreductase | 14-methyl-3-oxo-hexa-decanoyl-ACP + H+ + NADPH ⇌ 14-methyl-3-hydroxy-hexa-decanoyl-ACP + NADP+ | cytosol | 1.1.1.100 | HMPREF9977_RS05560 or HMPREF9977_RS08300 | -
14-methyl-3-hydroxy-hexa-decanoyl-ACP hydro-lyase | 14-methyl-3-hydroxy-hexa-decanoyl-ACP → 14-methyl-trans-hexa-dec-2-enoyl-ACP + H2O | cytosol | 4.2.1.59 | - | -
14-methyl-trans-hexa-dec-2-enoyl-ACPNAD+ oxidoreductase (A-specific) | 14-methyl-trans-hexa-dec-2-enoyl-ACP + H+ + NADH → 14-methyl-hexa-decanoyl-ACP + NAD+ | cytosol | 1.3.1.9 | HMPREF9977_RS07340 | -
10-methyl-trans-undec-2-enoyl-ACPNAD+ oxidoreductase (A-specific) | 10-methyl-trans-undec-2-enoyl-ACP + H+ + NADH → 10-methyl-undecanoyl-ACP + NAD+ | cytosol | 1.3.1.9 | HMPREF9977_RS07340 | -
10-methyl-undecanoyl-ACPmalonyl-[acyl-carrier-protein] C-acyltransferase (decarboxylating) | 10-methyl-undecanoyl-ACP + H+ + Malonyl-[acyl-carrier protein] → 12-methyl-3-oxo-tridecanoyl-ACP + acyl carrier protein + CO2 | cytosol | 2.3.1.41 | HMPREF9977_RS07195 and HMPREF9977_RS07190 | -
12-methyl-3-oxo-tridecanoyl-ACPNADP+ oxidoreductase | 12-methyl-3-oxo-tridecanoyl-ACP + H+ + NADPH ⇌ 12-methyl-3-hydroxy-tridecanoyl-ACP + NADP+ | cytosol | 1.1.1.100 | HMPREF9977_RS05560 or HMPREF9977_RS08300 | -
12-methyl-trans-tridec-2-enoyl-ACPNAD+ oxidoreductase (A-specific) | 12-methyl-trans-tridec-2-enoyl-ACP + H+ + NADH → 12-methyl-tridecanoyl-ACP + NAD+ | cytosol | 1.3.1.9 | HMPREF9977_RS07340 | -
12-methyl-tridecanoyl-ACPmalonyl-[acyl-carrier-protein] C-acyltransferase (decarboxylating) | 12-methyl-tridecanoyl-ACP + H+ + Malonyl-[acyl-carrier protein] → 14-methyl-3-oxo-pentadecanoyl-ACP + acyl carrier protein + CO2 | cytosol | 2.3.1.41 | HMPREF9977_RS07195 and HMPREF9977_RS07190 | -
14-methyl-3-oxo-pentadecanoyl-ACPNADP+ oxidoreductase | 14-methyl-3-oxo-pentadecanoyl-ACP + H+ + NADPH ⇌ 14-methyl-3-hydroxy-pentadecanoyl-ACP + NADP+ | cytosol | 1.1.1.100 | HMPREF9977_RS05560 or HMPREF9977_RS08300 | -
14-methyl-trans-pentadec-2-enoyl-ACPNAD+ oxidoreductase (A-specific) | 14-methyl-trans-pentadec-2-enoyl-ACP + H+ + NADH → 14-methyl-pentadecanoyl-ACP + NAD+ | cytosol | 1.3.1.9 | HMPREF9977_RS07340 | -
4-methyl-trans-pent-2-enoyl-ACPNAD+ oxidoreductase (A-specific) | 4-methyl-trans-pent-2-enoyl-ACP + H+ + NADH → 4-methyl-pentanoyl-ACP + NAD+ | cytosol | 1.3.1.9 | HMPREF9977_RS07340 | -
4-methyl-pentanoyl-ACPmalonyl-[acyl-carrier-protein] C-acyltransferase (decarboxylating) | 4-methyl-pentanoyl-ACP + H+ + Malonyl-[acyl-carrier protein] → 6-methyl-3-oxo-heptanoyl-ACP + acyl carrier protein + CO2 | cytosol | 2.3.1.41 | HMPREF9977_RS07195 and HMPREF9977_RS07190 | -
6-methyl-3-oxo-heptanoyl-ACPNADP+ oxidoreductase | 6-methyl-3-oxo-heptanoyl-ACP + H+ + NADPH ⇌ 6-methyl-3-hydroxy-heptanoyl-ACP + NADP+ | cytosol | 1.1.1.100 | HMPREF9977_RS05560 or HMPREF9977_RS08300 | -
6-methyl-trans-hept-2-enoyl-ACPNAD+ oxidoreductase (A-specific) | 6-methyl-trans-hept-2-enoyl-ACP + H+ + NADH → 6-methyl-heptanoyl-ACP + NAD+ | cytosol | 1.3.1.9 | HMPREF9977_RS07340 | -
6-methyl-heptanoyl-ACPmalonyl-[acyl-carrier-protein] C-acyltransferase (decarboxylating) | 6-methyl-heptanoyl-ACP + H+ + Malonyl-[acyl-carrier protein] → 8-methyl-3-oxo-nonanoyl-ACP + acyl carrier protein + CO2 | cytosol | 2.3.1.41 | HMPREF9977_RS07195 and HMPREF9977_RS07190 | -
8-methyl-3-oxo-nonanoyl-ACPNADP+ oxidoreductase | 8-methyl-3-oxo-nonanoyl-ACP + H+ + NADPH ⇌ 8-methyl-3-hydroxy-nonanoyl-ACP + NADP+ | cytosol | 1.1.1.100 | HMPREF9977_RS05560 or HMPREF9977_RS08300 | -
8-methyl-trans-non-2-enoyl-ACPNAD+ oxidoreductase (A-specific) | 8-methyl-trans-non-2-enoyl-ACP + H+ + NADH → 8-methyl-nonanoyl-ACP + NAD+ | cytosol | 1.3.1.9 | HMPREF9977_RS07340 | -
8-methyl-nonanoyl-ACPmalonyl-[acyl-carrier-protein] C-acyltransferase (decarboxylating) | 8-methyl-nonanoyl-ACP + H+ + Malonyl-[acyl-carrier protein] → 10-methyl-3-oxo-undecanoyl-ACP + acyl carrier protein + CO2 | cytosol | 2.3.1.41 | HMPREF9977_RS07195 and HMPREF9977_RS07190 | -
10-methyl-3-oxo-undecanoyl-ACPNADP+ oxidoreductase | 10-methyl-3-oxo-undecanoyl-ACP + H+ + NADPH ⇌ 10-methyl-3-hydroxy-undecanoyl-ACP + NADP+ | cytosol | 1.1.1.100 | HMPREF9977_RS08300 or HMPREF9977_RS05560 | -
3-hydroxyacyl-CoA ((R)-3-hydroxybutanoyl-CoA) | (R)-3-hydroxybutanoyl-CoA(4-) ⇌ crotonoyl-CoA(4-) + H2O | cytosol | 4.2.1.55 | HMPREF9977_RS02680 | -
Fatty-Acid- Coenzyme A Ligase (Tetradecanoate) | ATP + CoA + tetradecanoate (n-C14:0) → AMP + Diphosphate + Tetradecanoyl-CoA (n-C14:0CoA) | cytosol | 6.2.1.3 | WP_002502523.1 or HMPREF9977_RS02795 or HMPREF9977_RS05650 | -
C160 Fatty Acid Activation | ATP + CoA + Hexadecanoate (n-C16:0) → AMP + Palmitoyl-CoA (n-C16:0CoA) + Diphosphate | cytosol | 6.2.1.3 | HMPREF9977_RS02795 or WP_002502523.1 or HMPREF9977_RS05650 | -
Fatty-Acid- Coenzyme A Ligase (Hexadecenoate) | ATP + CoA + Hexadecenoate (n-C16:1) ⇌ AMP + Hexadecenoyl-CoA (n-C16:1CoA) + Diphosphate | cytosol | - | HMPREF9977_RS05650 or HMPREF9977_RS02795 or WP_002502523.1 | -
C180 Fatty Acid Activation | ATP + CoA + octadecanoate (n-C18:0) → AMP + Diphosphate + Stearoyl-CoA (n-C18:0CoA) | cytosol | 6.2.1.3 | HMPREF9977_RS05650 or HMPREF9977_RS02795 or WP_002502523.1 | -
C181 Fatty Acid Activation | ATP + CoA + octadecenoate (n-C18:1) → AMP + Octadecenoyl-CoA (n-C18:1CoA) + Diphosphate | cytosol | 6.2.1.3 | WP_002502523.1 or HMPREF9977_RS02795 or HMPREF9977_RS05650 | -
fatty-acid--CoA ligase (ANTEISO15) | ATP + CoA + Fatty acid (Anteiso-C15:0) ⇌ fa4coa,Anteiso-C15:0 CoA Anteisopentadecanoyl-CoA + AMP + Diphosphate | cytosol | 6.2.1.3 | HMPREF9977_RS05650 or HMPREF9977_RS02795 or WP_002502523.1 | -
fatty-acid--CoA ligase (ANTEISO17) | ATP + CoA + Fatty acid (Anteiso-C17:0) ⇌ fa12coa,Anteiso-C17:0 CoA Anteisoheptadecanoyl-CoA + AMP + Diphosphate | cytosol | 6.2.1.3 | HMPREF9977_RS02795 or WP_002502523.1 or HMPREF9977_RS05650 | -
fatty-acid--CoA ligase (ISO14) | ATP + CoA + Fatty acid (Iso-C14:0) ⇌ AMP + fa1coa,Iso-C14:0 CoA Isotetradecanoyl-CoA + Diphosphate | cytosol | 6.2.1.3 | HMPREF9977_RS02795 or WP_002502523.1 or HMPREF9977_RS05650 | -
fatty-acid--CoA ligase (ISO15) | ATP + CoA + Fatty acid (Iso-C15:0) ⇌ AMP + fa3coa,Iso-C15:0 CoA Isopentadecanoyl-CoA + Diphosphate | cytosol | 6.2.1.3 | HMPREF9977_RS05650 or HMPREF9977_RS02795 or WP_002502523.1 | -
fatty-acid--CoA ligase (ISO16) | ATP + CoA + Fatty acid (iso-C16:0) ⇌ AMP + fa6coa,Iso-C16:0 CoA Isohexadecanoyl-CoA + Diphosphate | cytosol | 6.2.1.3 | WP_002502523.1 or HMPREF9977_RS02795 or HMPREF9977_RS05650 | -
fatty-acid--CoA ligase (ISO17) | ATP + CoA + Fatty acid (Iso-C17:0) ⇌ AMP + fa11coa, Iso-C17:0 CoA Isoheptadecanoyl-CoA + Diphosphate | cytosol | 6.2.1.3 | HMPREF9977_RS02795 or WP_002502523.1 or HMPREF9977_RS05650 | -
3-hydroxyacyl-CoA dehydrogenase (acetoacetyl-CoA) | Acetoacetyl-CoA + H+ + NADH ⇌ (S)-3-hydroxybutanoyl-CoA(4-) + NAD+ | cytosol | 1.1.1.35 | ((HMPREF9977_RS02675 or HMPREF9977_RS04490 or EQW00_RS03020 [WP_002438397.1]) and unknown gene) or (EQW00_RS03020 [WP_002438397.1] or HMPREF9977_RS02675 or HMPREF9977_RS04490) | -
3-hydroxyacyl-CoA dehydrogenase (3-oxohexanoyl-CoA) | 3-Oxohexanoyl-CoA + H+ + NADH ⇌ (S)-3-Hydroxyhexanoyl-CoA + NAD+ | cytosol | 1.1.1.35 | ((EQW00_RS03020 [WP_002438397.1] or HMPREF9977_RS02675 or HMPREF9977_RS04490) and unknown gene) or (EQW00_RS03020 [WP_002438397.1] or HMPREF9977_RS02675 or HMPREF9977_RS04490) | -
3-hydroxyacyl-CoA dehydrogenase (3-oxooctanoyl-CoA) | 3-Oxooctanoyl-CoA + H+ + NADH ⇌ (S)-3-Hydroxyoctanoyl-CoA + NAD+ | cytosol | 1.1.1.35 | (unknown gene and (HMPREF9977_RS04490 or HMPREF9977_RS02675 or EQW00_RS03020 [WP_002438397.1])) or (EQW00_RS03020 [WP_002438397.1] or HMPREF9977_RS04490 or HMPREF9977_RS02675) | -
3-hydroxyacyl-CoA dehydrogenase (3-oxodecanoyl-CoA) | 3-Oxodecanoyl-CoA + H+ + NADH ⇌ (S)-3-Hydroxydecanoyl-CoA + NAD+ | cytosol | 1.1.1.35 | (unknown gene and (HMPREF9977_RS02675 or HMPREF9977_RS04490 or EQW00_RS03020 [WP_002438397.1])) or (HMPREF9977_RS02675 or HMPREF9977_RS04490 or EQW00_RS03020 [WP_002438397.1]) | -
3-hydroxyacyl-CoA dehydrogenase (3-oxododecanoyl-CoA) | 3-Oxododecanoyl-CoA + H+ + NADH ⇌ (S)-3-Hydroxydodecanoyl-CoA + NAD+ | cytosol | 1.1.1.35 | ((HMPREF9977_RS04490 or HMPREF9977_RS02675 or EQW00_RS03020 [WP_002438397.1]) and unknown gene) or (EQW00_RS03020 [WP_002438397.1] or HMPREF9977_RS04490 or HMPREF9977_RS02675) | -
3-hydroxyacyl-CoA dehydrogenase (3-oxotetradecanoyl-CoA) | 3-Oxotetradecanoyl-CoA + H+ + NADH ⇌ (S)-3-Hydroxytetradecanoyl-CoA + NAD+ | cytosol | 1.1.1.35 | (unknown gene and (EQW00_RS03020 [WP_002438397.1] or HMPREF9977_RS02675 or HMPREF9977_RS04490)) or (EQW00_RS03020 [WP_002438397.1] or HMPREF9977_RS04490 or HMPREF9977_RS02675) | -
3-hydroxyacyl-CoA dehydrogenase (3-oxohexadecanoyl-CoA) | 3-oxopalmitoyl-CoA(4-) + H+ + NADH ⇌ (S)-3-Hydroxyhexadecanoyl-CoA + NAD+ | cytosol | 1.1.1.35 | ((EQW00_RS03020 [WP_002438397.1] or HMPREF9977_RS04490 or HMPREF9977_RS02675) and unknown gene) or (EQW00_RS03020 [WP_002438397.1] or HMPREF9977_RS02675 or HMPREF9977_RS04490) | -
3-hydroxyacyl-CoA dehydrogenase (2-Methylacetoacetyl-CoA) | (2S,3S)-3-hydroxy-2-methylbutanoyl-CoA(4-) + NAD+ ⇌ 2-methylacetoacetyl-CoA(4-) + H+ + NADH | cytosol | 1.1.1.35 | (unknown gene and (EQW00_RS03020 [WP_002438397.1] or HMPREF9977_RS02675 or HMPREF9977_RS04490)) or (HMPREF9977_RS04490 or HMPREF9977_RS02675 or EQW00_RS03020 [WP_002438397.1]) | -
3-hydroxyadipyl-CoA dehydrogenase (NADH) | (3S)-3-Hydroxyadipyl-CoA + NAD+ → H+ + NADH + 3-Oxoadipyl-CoA | cytosol | 1.1.1.35 | ((EQW00_RS03020 [WP_002438397.1] or HMPREF9977_RS04490 or HMPREF9977_RS02675) and unknown gene) or (EQW00_RS03020 [WP_002438397.1] or HMPREF9977_RS02675 or HMPREF9977_RS04490) | -
beta-ketoacyl-ACP synthase | Acetyl-ACP + H+ + Malonyl-[acyl-carrier protein] → acyl carrier protein + Acetoacetyl-ACP + CO2 | cytosol | 2.3.1.41 | HMPREF9977_RS07190 and HMPREF9977_RS07195 | -
3-oxoacyl-[acyl-carrier-protein] reductase (n-C4:0) | Acetoacetyl-ACP + H+ + NADPH ⇌ (3R)-3-Hydroxyacyl-[acyl-carrier protein] + NADP+ | cytosol | 1.1.1.100 | HMPREF9977_RS05560 or HMPREF9977_RS08300 | -
3-hydroxyacyl-[acyl-carrier-protein] dehydratase (n-C4:0) | (3R)-3-Hydroxyacyl-[acyl-carrier protein] → But-2-enoyl-[acyl-carrier protein] + H2O | cytosol | 4.2.1.59 | - | -
enoyl-[acyl-carrier-protein] reductase (NADH) (n-C4:0) | But-2-enoyl-[acyl-carrier protein] + H+ + NADH → Butyryl-ACP (n-C4:0ACP) + NAD+ | cytosol | 1.3.1.9 | HMPREF9977_RS07340 | -
3-oxoacyl-[acyl-carrier-protein] synthase (n-C6:0) | Butyryl-ACP (n-C4:0ACP) + H+ + Malonyl-[acyl-carrier protein] → 3-Oxohexanoyl-[acyl-carrier protein] + acyl carrier protein + CO2 | cytosol | 2.3.1.41 | HMPREF9977_RS07190 and HMPREF9977_RS07195 | -
3-oxoacyl-[acyl-carrier-protein] reductase (n-C6:0) | 3-Oxohexanoyl-[acyl-carrier protein] + H+ + NADPH ⇌ (R)-3-Hydroxyhexanoyl-[acyl-carrier protein] + NADP+ | cytosol | 1.1.1.100 | HMPREF9977_RS05560 or HMPREF9977_RS08300 | -
3-hydroxyacyl-[acyl-carrier-protein] dehydratase (n-C6:0) | (R)-3-Hydroxyhexanoyl-[acyl-carrier protein] → H2O + trans-Hex-2-enoyl-[acyl-carrier protein] | cytosol | 4.2.1.59 | - | -
enoyl-[acyl-carrier-protein] reductase (NADH) (n-C6:0) | H+ + NADH + trans-Hex-2-enoyl-[acyl-carrier protein] → Hexanoyl-ACP (n-C6:0ACP) + NAD+ | cytosol | 1.3.1.9 | HMPREF9977_RS07340 | -
3-oxoacyl-[acyl-carrier-protein] synthase (n-C8:0) | H+ + Hexanoyl-ACP (n-C6:0ACP) + Malonyl-[acyl-carrier protein] → 3-Oxooctanoyl-[acyl-carrier protein] + acyl carrier protein + CO2 | cytosol | 2.3.1.41 | HMPREF9977_RS07195 and HMPREF9977_RS07190 | -
3-oxoacyl-[acyl-carrier-protein] reductase (n-C8:0) | 3-Oxooctanoyl-[acyl-carrier protein] + H+ + NADPH ⇌ (R)-3-Hydroxyoctanoyl-[acyl-carrier protein] + NADP+ | cytosol | 1.1.1.100 | HMPREF9977_RS08300 or HMPREF9977_RS05560 | -
3-hydroxyacyl-[acyl-carrier-protein] dehydratase (n-C8:0) | (R)-3-Hydroxyoctanoyl-[acyl-carrier protein] → H2O + trans-Oct-2-enoyl-[acyl-carrier protein] | cytosol | 4.2.1.59 | - | -
enoyl-[acyl-carrier-protein] reductase (NADH) (n-C8:0) | H+ + NADH + trans-Oct-2-enoyl-[acyl-carrier protein] → NAD+ + Octanoyl-ACP (n-C8:0ACP) | cytosol | 1.3.1.9 | HMPREF9977_RS07340 | -
3-oxoacyl-[acyl-carrier-protein] synthase (n-C10:0) | H+ + Malonyl-[acyl-carrier protein] + Octanoyl-ACP (n-C8:0ACP) → 3-Oxodecanoyl-[acyl-carrier protein] + acyl carrier protein + CO2 | cytosol | 2.3.1.41 | HMPREF9977_RS07190 and HMPREF9977_RS07195 | -
3-oxoacyl-[acyl-carrier-protein] reductase (n-C10:0) | 3-Oxodecanoyl-[acyl-carrier protein] + H+ + NADPH ⇌ (R)-3-Hydroxydecanoyl-[acyl-carrier protein] + NADP+ | cytosol | 1.1.1.100 | HMPREF9977_RS08300 or HMPREF9977_RS05560 | -
3-hydroxyacyl-[acyl-carrier-protein] dehydratase (n-C10:0) | (R)-3-Hydroxydecanoyl-[acyl-carrier protein] → H2O + trans-Dec-2-enoyl-[acyl-carrier protein] | cytosol | 4.2.1.59 | - | -
enoyl-[acyl-carrier-protein] reductase (NADH) (n-C10:0) | H+ + NADH + trans-Dec-2-enoyl-[acyl-carrier protein] → Decanoyl-ACP (n-C10:0ACP) + NAD+ | cytosol | 1.3.1.9 | HMPREF9977_RS07340 | -
3-oxoacyl-[acyl-carrier-protein] synthase (n-C12:0) | Decanoyl-ACP (n-C10:0ACP) + H+ + Malonyl-[acyl-carrier protein] → 3-Oxododecanoyl-[acyl-carrier protein] + acyl carrier protein + CO2 | cytosol | 2.3.1.41 | HMPREF9977_RS07195 and HMPREF9977_RS07190 | -
3-oxoacyl-[acyl-carrier-protein] reductase (n-C12:0) | 3-Oxododecanoyl-[acyl-carrier protein] + H+ + NADPH ⇌ (R)-3-Hydroxydodecanoyl-[acyl-carrier protein] + NADP+ | cytosol | 1.1.1.100 | HMPREF9977_RS05560 or HMPREF9977_RS08300 | -
3-hydroxyacyl-[acyl-carrier-protein] dehydratase (n-C12:0) | (R)-3-Hydroxydodecanoyl-[acyl-carrier protein] → H2O + trans-Dodec-2-enoyl-[acyl-carrier protein] | cytosol | 4.2.1.59 | - | -
enoyl-[acyl-carrier-protein] reductase (NADH) (n-C12:0) | H+ + NADH + trans-Dodec-2-enoyl-[acyl-carrier protein] → Dodecanoyl-ACP (n-C12:0ACP) + NAD+ | cytosol | 1.3.1.9 | HMPREF9977_RS07340 | -
3-oxoacyl-[acyl-carrier-protein] synthase (n-C14:0) | Dodecanoyl-ACP (n-C12:0ACP) + H+ + Malonyl-[acyl-carrier protein] → 3-Oxotetradecanoyl-[acyl-carrier protein] + acyl carrier protein + CO2 | cytosol | 2.3.1.41 | HMPREF9977_RS07190 and HMPREF9977_RS07195 | -
3-oxoacyl-[acyl-carrier-protein] reductase (n-C14:0) | 3-Oxotetradecanoyl-[acyl-carrier protein] + H+ + NADPH ⇌ (R)-3-Hydroxytetradecanoyl-[acyl-carrier protein] + NADP+ | cytosol | 1.1.1.100 | HMPREF9977_RS08300 or HMPREF9977_RS05560 | -
3-hydroxyacyl-[acyl-carrier-protein] dehydratase (n-C14:0) | (R)-3-Hydroxytetradecanoyl-[acyl-carrier protein] → H2O + trans-Tetradec-2-enoyl-[acyl-carrier protein] | cytosol | 4.2.1.59 | - | -
enoyl-[acyl-carrier-protein] reductase (NADH) (n-C14:0) | H+ + NADH + trans-Tetradec-2-enoyl-[acyl-carrier protein] → Myristoyl-ACP (n-C14:0ACP) + NAD+ | cytosol | 1.3.1.9 | HMPREF9977_RS07340 | -
3-oxoacyl-[acyl-carrier-protein] synthase (n-C16:0) | H+ + Malonyl-[acyl-carrier protein] + Myristoyl-ACP (n-C14:0ACP) → 3-Oxohexadecanoyl-[acyl-carrier protein] + acyl carrier protein + CO2 | cytosol | 2.3.1.41 | HMPREF9977_RS07190 and HMPREF9977_RS07195 | -
3-oxoacyl-[acyl-carrier-protein] reductase (n-C16:0) | 3-Oxohexadecanoyl-[acyl-carrier protein] + H+ + NADPH ⇌ R-3-hydroxypalmitoyl-[acyl-carrier protein] + NADP+ | cytosol | 1.1.1.100 | HMPREF9977_RS05560 or HMPREF9977_RS08300 | -
3-hydroxyacyl-[acyl-carrier-protein] dehydratase (n-C16:0) | R-3-hydroxypalmitoyl-[acyl-carrier protein] → H2O + trans-Hexadec-2-enoyl-[acyl-carrier protein] | cytosol | 4.2.1.59 | - | -
enoyl-[acyl-carrier-protein] reductase (NADH) (n-C16:0) | H+ + NADH + trans-Hexadec-2-enoyl-[acyl-carrier protein] → NAD+ + Palmitoyl-ACP (n-C16:0ACP) | cytosol | 1.3.1.9 | HMPREF9977_RS07340 | -
3-oxoacyl-[acyl-carrier-protein] synthase (n-C18:0) | H+ + Malonyl-[acyl-carrier protein] + Palmitoyl-ACP (n-C16:0ACP) → 3-Oxooctadecanoyl-[acyl-carrier protein] + acyl carrier protein + CO2 | cytosol | 2.3.1.41 | HMPREF9977_RS07195 and HMPREF9977_RS07190 | -
3-oxoacyl-[acyl-carrier-protein] reductase (n-C18:0) | 3-Oxooctadecanoyl-[acyl-carrier protein] + H+ + NADPH ⇌ (R)-3-Hydroxyoctadecanoyl-[acyl-carrier protein] + NADP+ | cytosol | 1.1.1.100 | HMPREF9977_RS08300 or HMPREF9977_RS05560 | -
3-hydroxyacyl-[acyl-carrier-protein] dehydratase (n-C18:0) | (R)-3-Hydroxyoctadecanoyl-[acyl-carrier protein] → H2O + trans-octadec-2-enoyl-[acyl-carrier protein] | cytosol | 4.2.1.59 | - | -
enoyl-[acyl-carrier-protein] reductase (NADH) (n-C18:0) | H+ + NADH + trans-octadec-2-enoyl-[acyl-carrier protein] → NAD+ + Octadecanoyl-ACP (n-C18:0ACP) | cytosol | 1.3.1.9 | HMPREF9977_RS07340 | -
Palmitoyl Coenzyme A Hydrolase | arachidyl coenzyme A + H2O ⇌ arachidate + CoA + H+ | cytosol | - | WP_001831194.1 | -

Genes: HMPREF9977_RS08300, HMPREF9977_RS05560, HMPREF9977_RS07190, HMPREF9977_RS07195, HMPREF9977_RS07340, HMPREF9977_RS02680, WP_002502523.1, HMPREF9977_RS02795, HMPREF9977_RS05650, HMPREF9977_RS02675, HMPREF9977_RS04490, EQW00_RS03020, WP_001831194.1